Fatty acid biosynthesis in Gardnerella vaginalis
Subsystem of 2702.519 (emmamglass/bacterialvaginosis_interactions), a genome-scale metabolic model of Gardnerella vaginalis. It holds 33 reactions and 5 genes.
The model file names no subsystems; reactions are grouped by the subsystem or pathway that their identifiers have in BiGG, VMH, KEGG or MetaCyc, so a group may be only a fragment of its pathway.
Identifiers like gvg:HMPREF0421_20805 are KEGG genes, often of other species, which seem to stand in for this genome's matching genes.

1. Acyl-Coenzyme A Ligase (rxn37337_c), EC 6.2.1.3
   Palmitate + ATP + CoA → AMP + Palmitoyl-CoA + PPi + H+  (cytosol)
   Genes: gvg:HMPREF0421_20805 or gvg:HMPREF0421_20952 or gvh:HMPREF9231_0834

2. ACCOACr (rxn38011_c), EC 6.4.1.2
   ATP + Acetyl-CoA + H2CO3 → Malonyl-CoA + ADP + Phosphate + H+  (cytosol)
   Genes: gvg:HMPREF0421_21230

3. FabD (rxn30156_c), EC 2.3.1.39, 2.3.1.85, 2.3.1.86
   H+ + Malonyl-CoA + ACP ⇌ CoA + Malonyl-acyl-carrierprotein-  (cytosol)
   Genes: gvg:HMPREF0421_21228

4. 3-oxoacyl-[acyl-carrier-protein] synthase (rxn31276_c), EC 2.3.1.179, 2.3.1.180, 2.3.1.41
   Myristoyl-ACP + Malonyl-acyl-carrierprotein- ⇌ 3-oxohexadecanoyl-acp + CO2 + ACP  (cytosol)
   Genes: gvg:HMPREF0421_21228

5. (3R)-3-Hydroxypalmitoyl-[acyl-carrier-protein]:NADP+ oxidoreductase (rxn31257_c), EC 1.1.1.100, 2.3.1.85, 2.3.1.86
   R-3-hydroxypalmitoyl-acyl-carrierprotein- + NADP + 2 H+ ⇌ NADPH + 3-oxohexadecanoyl-acp  (cytosol)
   Genes: gvg:HMPREF0421_21228

6. Acetoacetyl-[Acyl-Carrier Protein] Synthase (rxn37965_c), EC 2.3.1.179, 2.3.1.180, 2.3.1.41
   Acetyl-ACP + Malonyl-acyl-carrierprotein- ⇌ Acetoacetyl-ACP + CO2 + ACP  (cytosol)
   Genes: gvg:HMPREF0421_21228

7. (3R)-3-Hydroxybutanoyl-[acyl-carrier protein]:NADP+ oxidoreductase (rxn31254_c), EC 1.1.1.100, 2.3.1.85, 2.3.1.86
   (R)-3-Hydroxybutanoyl-[acyl-carrier protein] + NADP ⇌ NADPH + Acetoacetyl-ACP  (cytosol)
   Genes: gvg:HMPREF0421_21228

8. 3-Oxoacyl-[Acyl-Carrier-Protein] Synthase Homolog (rxn30096_c), EC 2.3.1.-, 2.3.1.179, 2.3.1.41
   hexadecanoyl-acp + H+ + Malonyl-acyl-carrierprotein- ⇌ 3-Oxostearoyl-[acp] + CO2 + ACP  (cytosol)
   Genes: gvg:HMPREF0421_21228

9. Beta-Ketoacyl-Acp Synthetase (rxn38490_c), EC 2.3.1.179, 2.3.1.180, 2.3.1.41
   Dodecanoyl-ACP + Malonyl-acyl-carrierprotein- ⇌ CO2 + 3-oxotetradecanoyl-acp + ACP  (cytosol)
   Genes: gvg:HMPREF0421_21228

10. 3-Oxo-Meristoyl-[Acyl-Carrier Protein] Reductase (rxn38492_c), EC 1.1.1.100, 2.3.1.85, 2.3.1.86
   HMA + NADP ⇌ 3-oxotetradecanoyl-acp + NADPH  (cytosol)
   Genes: gvg:HMPREF0421_21228

11. 3-oxo-dodecanoyl-[acyl-carrier protein] synthase (rxn38487_c), EC 2.3.1.179, 2.3.1.180, 2.3.1.41
   Decanoyl-ACP + Malonyl-acyl-carrierprotein- ⇌ CO2 + 3-oxododecanoyl-acp + ACP  (cytosol)
   Genes: gvg:HMPREF0421_21228

12. 3-Oxo-Dodecanoyl-[Acyl-Carrier Protein] Reductase (rxn38489_c), EC 1.1.1.100, 2.3.1.85, 2.3.1.86
   D-3-Hydroxydodecanoyl-[acp] + NADP ⇌ 3-oxododecanoyl-acp + NADPH  (cytosol)
   Genes: gvg:HMPREF0421_21228

13. 3-oxo-decanoyl-[acyl-carrier protein] synthase (rxn38486_c), EC 2.3.1.179, 2.3.1.180, 2.3.1.41
   Octanoyl-ACP + Malonyl-acyl-carrierprotein- ⇌ 3-oxodecanoyl-acp + CO2 + ACP  (cytosol)
   Genes: gvg:HMPREF0421_21228

14. (3R)-3-Hydroxydecanoyl-[acyl-carrier-protein]:NADP+ oxidoreductase (rxn31255_c), EC 1.1.1.100, 2.3.1.85, 2.3.1.86
   (R)-3-Hydroxydecanoyl-[acyl-carrier protein] + NADP ⇌ NADPH + H+ + 3-oxodecanoyl-acp  (cytosol)
   Genes: gvg:HMPREF0421_21228

15. 3-oxoacyl-[acyl-carrier-protein] synthase III, beta-ketoacyl-ACP synthase III / 3-ketoacyl-acyl carrier protein synthase III (KAS III) (rxn31225_c), EC 2.3.1.179, 2.3.1.180, 2.3.1.38
   Acetyl-CoA + ACP ⇌ CoA + Acetyl-ACP  (cytosol)
   Genes: gvg:HMPREF0421_21228

16. 3-oxo-hexanoyl-[acyl-carrier protein] synthase (rxn38482_c), EC 2.3.1.179, 2.3.1.180, 2.3.1.41
   Butyryl-ACP + Malonyl-acyl-carrierprotein- ⇌ 3-Oxohexanoyl-[acp] + CO2 + ACP  (cytosol)
   Genes: gvg:HMPREF0421_21228

17. 3-Hydroxyhexanoyl-[Acyl-Carrier Protein] Reductase (rxn38484_c), EC 1.1.1.100, 2.3.1.85, 2.3.1.86
   NADP + D-3-Hydroxyhexanoyl-[acp] ⇌ NADPH + 3-Oxohexanoyl-[acp]  (cytosol)
   Genes: gvg:HMPREF0421_21228

18. 3-oxo-octanoyl-[acyl-carrier protein] synthase (rxn38485_c), EC 2.3.1.179, 2.3.1.180, 2.3.1.41
   H+ + Hexanoyl-ACP + Malonyl-acyl-carrierprotein- ⇌ CO2 + 3-oxooctanoyl-acp + ACP  (cytosol)
   Genes: gvg:HMPREF0421_21228

19. (3R)-3-Hydroxyoctanoyl-[acyl-carrier-protein]:NADP+ oxidoreductase (rxn31256_c), EC 1.1.1.100, 2.3.1.85, 2.3.1.86
   (R)-3-Hydroxyoctanoyl-[acyl-carrier protein] + NADP ⇌ 3-oxooctanoyl-acp + NADPH + H+  (cytosol)
   Genes: gvg:HMPREF0421_21228

20. Trans Dodec-2-Enoyl-[Acp] Reductase (rxn25749_c), EC 1.3.1.9, 2.3.1.86
   Dodecanoyl-ACP + NAD ⇌ (2E)-Dodecenoyl-[acp] + NADH + 2 H+  (cytosol)
   Genes: gvg:HMPREF0421_21228

21. Fatty-Acid Synthase (rxn31325_c), EC 2.3.1.85, 2.3.1.86, 4.2.1.58
   D-3-Hydroxydodecanoyl-[acp] ⇌ H2O + (2E)-Dodecenoyl-[acp]  (cytosol)
   Genes: gvg:HMPREF0421_21228

22. 2enoyl-acp reductase (c10:0) (rxn31272_c), EC 1.3.1.9, 2.3.1.86
   Decanoyl-ACP + NAD ⇌ (2E)-Decenoyl-[acp] + NADH + 2 H+  (cytosol)
   Genes: gvg:HMPREF0421_21228

23. Fatty-Acid Synthase (rxn31324_c), EC 2.3.1.85, 2.3.1.86, 4.2.1.58
   (R)-3-Hydroxydecanoyl-[acyl-carrier protein] ⇌ H2O + H+ + (2E)-Decenoyl-[acp]  (cytosol)
   Genes: gvg:HMPREF0421_21228

24. Fatty-Acid Synthase (rxn31323_c), EC 2.3.1.85, 2.3.1.86, 4.2.1.58
   (R)-3-Hydroxyoctanoyl-[acyl-carrier protein] ⇌ (2E)-Octenoyl-[acp] + H2O  (cytosol)
   Genes: gvg:HMPREF0421_21228

25. Trans Oct-2-Enoyl-[Acp] Reductase (rxn25746_c), EC 1.3.1.9, 2.3.1.86
   Octanoyl-ACP + NAD ⇌ NADH + H+ + (2E)-Octenoyl-[acp]  (cytosol)
   Genes: gvg:HMPREF0421_21228

26. Fatty-Acid Synthase (rxn31326_c), EC 2.3.1.85, 2.3.1.86, 4.2.1.59
   HMA ⇌ (2E)-Tetradecenoyl-[acp] + H2O  (cytosol)
   Genes: gvg:HMPREF0421_21228

27. C-acyltransferase(decarboxylating, oxoacyl- and enoyl-reducing) (rxn31275_c), EC 1.3.1.9, 2.3.1.86
   NAD + Myristoyl-ACP ⇌ NADH + 2 H+ + (2E)-Tetradecenoyl-[acp]  (cytosol)
   Genes: gvg:HMPREF0421_21228

28. 2enoyl-acp reductase (c16:0) (rxn31277_c), EC 1.3.1.9, 2.3.1.86
   NAD + hexadecanoyl-acp ⇌ (2E)-Hexadecenoyl-[acp] + NADH + H+  (cytosol)
   Genes: gvg:HMPREF0421_21228

29. Fatty-Acid Synthase (rxn31327_c), EC 2.3.1.85, 2.3.1.86, 4.2.1.61
   2 H+ + R-3-hydroxypalmitoyl-acyl-carrierprotein- ⇌ H2O + (2E)-Hexadecenoyl-[acp]  (cytosol)
   Genes: gvg:HMPREF0421_21228

30. Trans Hex-2-Enoyl-[Acp]-Reductase (rxn25745_c), EC 1.3.1.9, 2.3.1.86
   Hexanoyl-ACP + NAD ⇌ (2E)-Hexenoyl-[acp] + NADH + H+  (cytosol)
   Genes: gvg:HMPREF0421_21228

31. Fatty-Acid Synthase (rxn31322_c), EC 2.3.1.85, 2.3.1.86, 4.2.1.58
   D-3-Hydroxyhexanoyl-[acp] ⇌ H2O + (2E)-Hexenoyl-[acp]  (cytosol)
   Genes: gvg:HMPREF0421_21228

32. 2enoyl-acp reductase (c4:0) (rxn31253_c), EC 1.3.1.9, 2.3.1.86
   Butyryl-ACP + NAD ⇌ But-2-enoyl-[acyl-carrier protein] + NADH + 2 H+  (cytosol)
   Genes: gvg:HMPREF0421_21228

33. Crotonoyl-[Acyl-Carrier-Protein] Hydratase (rxn31321_c), EC 4.2.1.58
   (R)-3-Hydroxybutanoyl-[acyl-carrier protein] ⇌ H2O + But-2-enoyl-[acyl-carrier protein]  (cytosol)
   Genes: gvg:HMPREF0421_21228

Genes: gvg:HMPREF0421_20805, gvg:HMPREF0421_20952, gvh:HMPREF9231_0834, gvg:HMPREF0421_21230, gvg:HMPREF0421_21228